Pathway: Glycerophospholipid metabolism - Bacillus anthracis CDC 684
KEGG pathway bah00564
Organism: Bacillus anthracis CDC 684 (Prokaryotes > Bacteria > Bacilli > Bacillus)
Derived from the reference map by orthology, which does not show that the pathway is active here.
Class: Metabolism > Lipid metabolism

Phosphatidylethanolamine (PE) biosynthesis, PA => PS => PE (module M00093, complete in this genome):
1. Phosphatidate => CDP-diacylglycerol. CTP + Phosphatidate <=> Diphosphate + CDP-diacylglycerol (R01799, EC 2.7.7.41). Catalysed by phosphatidate cytidylyltransferase: cdsA (BAMEG_0672).
2. CDP-diacylglycerol => Phosphatidylserine. CDP-diacylglycerol + L-Serine <=> CMP + Phosphatidylserine (R01800, EC 2.7.8.8). Catalysed by CDP-diacylglycerol---serine O-phosphatidyltransferase: pssA (BAMEG_3610), BAMEG_3159.
3. Phosphatidylserine => Phosphatidylethanolamine. Phosphatidylserine <=> Phosphatidylethanolamine + CO2 (R02055, EC 4.1.1.65). Catalysed by phosphatidylserine decarboxylase: psd (BAMEG_4601).

Further reactions:
- 1,2-Diacyl-sn-glycerol => Phosphatidate. ATP + 1,2-Diacyl-sn-glycerol <=> ADP + Phosphatidate (R02240, EC 2.7.1.107). Catalysed by diacylglycerol kinase (ATP): BAMEG_0382.
- Phosphatidylcholine => Choline phosphate + 1,2-Diacyl-sn-glycerol. Phosphatidylcholine + H2O <=> 1,2-Diacyl-sn-glycerol + Choline phosphate (R01312, EC 3.1.4.3). Catalysed by phospholipase C: plC (BAMEG_3909).
- sn-Glycero-3-phosphocholine => sn-Glycerol 3-phosphate + Choline. sn-Glycero-3-phosphocholine + H2O <=> Choline + sn-Glycerol 3-phosphate (R01030, EC 3.1.4.46). Catalysed by glycerophosphoryl diester phosphodiesterase: BAMEG_5666, BAMEG_1927, BAMEG_3994, BAMEG_4428, BAMEG_1071.
- sn-Glycerol 3-phosphate <=> Glycerone phosphate. sn-Glycerol 3-phosphate + NAD+ <=> Glycerone phosphate + NADH + H+ (R00842, EC 1.1.1.94). Catalysed by glycerol-3-phosphate dehydrogenase (NAD(P)+): gpsA (BAMEG_3067).
- 1-Acyl-sn-glycerol 3-phosphate => Phosphatidate. Phosphatidate + CoA <=> 1-Acyl-sn-glycerol 3-phosphate + Acyl-CoA (R02241, EC 2.3.1.51). Catalysed by 1-acyl-sn-glycerol-3-phosphate acyltransferase: BAMEG_2354, BAMEG_0241.
- sn-Glycerol 1-phosphate => Heptaprenylglyceryl phosphate. sn-Glycerol 1-phosphate + all-trans-Heptaprenyl diphosphate <=> Heptaprenylglyceryl phosphate + Diphosphate (R12699, EC 2.5.1.-). Catalysed by heptaprenylglyceryl phosphate synthase: BAMEG_0361.
- Heptaprenylglycerol => Diacetylheptaprenylglycerol. Heptaprenylglycerol + 2 Acetyl-CoA <=> Diacetylheptaprenylglycerol + 2 CoA (R12701, EC 2.3.1.-). Catalysed by heptaprenylglycerol acetyltransferase: BAMEG_5442.
- sn-Glycerol 3-phosphate <=> Glycerone phosphate. sn-Glycerol 3-phosphate + NADP+ <=> Glycerone phosphate + NADPH + H+ (R00844, EC 1.1.1.94). Catalysed by glycerol-3-phosphate dehydrogenase (NAD(P)+): gpsA.
- sn-Glycerol 3-phosphate <=> Glycerone phosphate. sn-Glycerol 3-phosphate + FAD <=> Glycerone phosphate + FADH2 (R00848, EC 1.1.5.3). Catalysed by glycerol-3-phosphate dehydrogenase: glpD (BAMEG_3543).
- sn-Glycerol 3-phosphate => 1-Acyl-sn-glycerol 3-phosphate. Acyl phosphate + sn-Glycerol 3-phosphate <=> 1-Acyl-sn-glycerol 3-phosphate + Orthophosphate (R12241, EC 2.3.1.275). Catalysed by acyl phosphate:glycerol-3-phosphate acyltransferase: BAMEG_0969, BAMEG_1251.
- Phosphatidylethanolamine => Ethanolamine phosphate + 1,2-Diacyl-sn-glycerol. Phosphatidylethanolamine + H2O <=> 1,2-Diacyl-sn-glycerol + Ethanolamine phosphate (R02052, EC 3.1.4.3). Catalysed by phospholipase C: plC.
- sn-Glycero-3-phosphoethanolamine => Ethanolamine + sn-Glycerol 3-phosphate. sn-Glycero-3-phosphoethanolamine + H2O <=> Ethanolamine + sn-Glycerol 3-phosphate (R01470, EC 3.1.4.46). Catalysed by glycerophosphoryl diester phosphodiesterase: BAMEG_5666, BAMEG_1927, BAMEG_3994, BAMEG_4428, BAMEG_1071.
- CDP-diacylglycerol => Phosphatidylglycerophosphate. CDP-diacylglycerol + sn-Glycerol 3-phosphate <=> CMP + Phosphatidylglycerophosphate (R01801, EC 2.7.8.5). Catalysed by CDP-diacylglycerol---glycerol-3-phosphate 3-phosphatidyltransferase: pgsA (BAMEG_0713).
- Phosphatidylglycerol => 1,2-Diacyl-sn-glycerol + 1,2-Diacyl-sn-glycerol. Phosphatidylglycerol + H2O <=> 1,2-Diacyl-sn-glycerol + sn-Glycerol 3-phosphate (R02027, EC 3.1.4.3). Catalysed by phospholipase C: plC.
- Phosphatidylglycerol => Cardiolipin. 2 Phosphatidylglycerol <=> Cardiolipin + Glycerol (R07390, EC 2.7.8.-). Catalysed by cardiolipin synthase A/B: cls1 (BAMEG_3962), cls2 (BAMEG_3385), BAMEG_2536, BAMEG_5635, BAMEG_2795.

Other genes on the map:
- BAMEG_5043: conserved hypothetical protein [K01048; EC 3.1.1.5]

Modules complete in this genome:
- Phosphatidylethanolamine (PE) biosynthesis, PA => PS => PE (M00093)
